Vitamin B12 metabolism in Lactobacillus mucosae LM1
Subsystem of AGORA 1.03 Lactobacillus mucosae LM1, a genome-scale metabolic model of Lactobacillus mucosae LM1. It holds 6 reactions and 1 gene.

1. Cobinamide adenyltransferase, EC 2.5.1.17
   ATP + Cobinamide + H+ <-> Adenosyl cobinamide + triphosphate(5-)  (cytosol)
   Genes: unknown gene

2. Adenosyl cobinamide kinase, EC 2.7.1.156
   Adenosyl cobinamide + ATP -> Adenosyl cobinamide phosphate + ADP + H+  (cytosol)
   Genes: g.24465.CDS.1173

3. Adenosyl cobinamide phosphate guanyltransferase, EC 2.7.7.62
   Adenosyl cobinamide phosphate + GTP + H+ -> Adenosine-GDP-cobinamide + Diphosphate  (cytosol)
   Genes: unknown gene

4. Adenosylcobalamin 5-phosphate synthase, EC 2.7.8.26
   Adenosine-GDP-cobinamide + N1-(alpha-D-ribosyl)-5,6-dimethylbenzimidazole -> Adenosylcobalamin + GMP + H+  (cytosol)
   Genes: unknown gene

5. Adenosyl cobinamide kinase (GTP)
   Adenosyl cobinamide + GTP -> Adenosyl cobinamide phosphate + GDP + H+  (cytosol)
   Genes: g.24465.CDS.1173

6. alpha-ribazole 5-phosphate phosphatase, EC 3.1.3.73
   N1-(5-Phospho-alpha-D-ribosyl)-5,6-dimethylbenzimidazole + H2O -> phosphate + N1-(alpha-D-ribosyl)-5,6-dimethylbenzimidazole  (cytosol)
   Genes: unknown gene